Transport, Nuclear in an organism or community that the file does not name
Subsystem of zebraGEM2_model (sysbiolux/IDARE-QuickStart), a genome-scale metabolic model of an organism or community that the file does not name. It holds 20 reactions.
The model file names no subsystems; reactions are grouped by the subsystem or pathway that their identifiers have in BiGG, VMH, KEGG or MetaCyc, so a group may be only a fragment of its pathway.

1. Transport of UDP [nuclear membrane] (UDPtn)
   UDP [cytoplasm] -> UDP [nucleoplasm]

2. Transport of GDP [nuclear membrane] (GDPtn)
   GDP [cytoplasm] -> GDP [nucleoplasm]

3. Transport of CDP [nuclear membrane] (CDPtn)
   CDP [cytoplasm] -> CDP [nucleoplasm]

4. Transport of Choline phosphate [nuclear membrane] (CHOLPtn)
   Choline phosphate C5H13NO4P [cytoplasm] -> Choline phosphate C5H13NO4P [nucleoplasm]

5. acetyl-CoA transport, nuclear (ACCOAtn)
   Acetyl-CoA [cytoplasm] <-> Acetyl-CoA [nucleoplasm]

6. N-acetylneuraminate nuclear import (ACNAMtn)
   N-Acetylneuraminate [cytoplasm] -> N-Acetylneuraminate [nucleoplasm]

7. S-adenosyl-L-homocysteine nuclear transport (AHCYStn)
   S-Adenosyl-L-homocysteine [cytoplasm] <-> S-Adenosyl-L-homocysteine [nucleoplasm]

8. S-adenosyl-L-methionine nuclear transport (AMETtn)
   S-Adenosyl-L-methionine [cytoplasm] <-> S-Adenosyl-L-methionine [nucleoplasm]

9. ATP diffusion in nucleus (ATPtn)
   ATP [cytoplasm] <-> ATP [nucleoplasm]

10. biocytin transport, nuclear (BIOCYTtn)
   Biocyt c [cytoplasm] <-> Biocyt c [nucleoplasm]

11. Biotin transport, nuclear (BTNtn)
   Biotin [cytoplasm] <-> Biotin [nucleoplasm]

12. Choline transport, nuclear through pores (CHOLtn)
   Choline [cytoplasm] <-> Choline [nucleoplasm]

13. CMP-Sia nuclear export (CMPACNAtn)
   CMP-N-acetylneuraminate [nucleoplasm] -> CMP-N-acetylneuraminate [cytoplasm]

14. CTP diffusion in nucleus (CTPtn)
   CTP [cytoplasm] <-> CTP [nucleoplasm]

15. L-lysine transport, nuclear (LYStn)
   L-Lysine [cytoplasm] <-> L-Lysine [nucleoplasm]

16. inositol 1,3,4,5,6-pentakisphosphate nuclear transport (diffusion) (MI13456Ptn)
   1D-myo-Inositol 1,3,4,5,6-pentakisphosphate [cytoplasm] <-> 1D-myo-Inositol 1,3,4,5,6-pentakisphosphate [nucleoplasm]

17. NAD transport, nuclear through pores (NADtn)
   Nicotinamide adenine dinucleotide [nucleoplasm] <-> Nicotinamide adenine dinucleotide [cytoplasm]

18. phosphate transport, nuclear (PItn)
   Phosphate [nucleoplasm] <-> Phosphate [cytoplasm]

19. Exchange water, nucleus (H2Otn)
   H2O [cytoplasm] <-> H2O [nucleoplasm]

20. Exchange oxygen, nucleus (O2tn)
   O2 [cytoplasm] <-> O2 [nucleoplasm]